Degradation of aromatic compounds - Clinocottus analis (woolly sculpin)
KEGG pathway cana01220
Organism: Clinocottus analis (woolly sculpin) (Eukaryotes > Animals > Fishes > other Teleostei)
Projected from a reference pathway through KEGG orthologs, so not all of it need apply to this organism.
Class: Pathway map

[Reactions]
  epsilon-Caprolactone => 6-Hydroxyhexanoic acid. epsilon-Caprolactone + H2O <=> 6-Hydroxyhexanoic acid (R03751, EC 3.1.1.17). Catalysed by gluconolactonase: rgn (137794099).
  6-Hydroxyhexanoic acid => Adipate semialdehyde. 6-Hydroxyhexanoic acid + NADP+ <=> Adipate semialdehyde + NADPH + H+ (R05231, EC 1.1.1.2). Catalysed by alcohol dehydrogenase (NADP+): akr1a1b (137793494), akr1a1a (137805136).
  1-Hydroxymethylnaphthalene => 1-Naphthaldehyde. 1-Hydroxymethylnaphthalene + NAD+ <=> 1-Naphthaldehyde + NADH + H+ (R06917, EC 1.1.1.1). Catalysed by S-(hydroxymethyl)glutathione dehydrogenase / alcohol dehydrogenase: 137787484, 137787534, 137787536, 137787545, 137788563, 137795929.
  (2-Naphthyl)methanol => 2-Naphthaldehyde. (2-Naphthyl)methanol + NAD+ <=> 2-Naphthaldehyde + NADH + H+ (R06927, EC 1.1.1.1). Catalysed by S-(hydroxymethyl)glutathione dehydrogenase / alcohol dehydrogenase: 137787484, 137787534, 137787536, 137787545, 137788563, 137795929.
